Plant polysaccharide degradation in Streptococcus pneumoniae EU NP04
Subsystem of AGORA2 Streptococcus pneumoniae EU NP04, a genome-scale metabolic model of Streptococcus pneumoniae EU NP04, version 2.01. It holds 8 reactions and 1 gene.

1. a-galactosidase (melibiose), EC 3.2.1.22
   H2O + Melibiose → D-Galactose + D-glucose  (cytosol)
   Genes: CN48_RS12515
   MetaNetX MNXR93706

2. a-galactosidase (stachyose), EC 3.2.1.22
   H2O + Stachyose ⇌ D-Galactose + Raffinose  (cytosol)
   Genes: CN48_RS12515
   MetaNetX MNXR35877

3. Raffinose galactohydrolase, EC 3.2.1.22
   H2O + Raffinose → D-Galactose + Sucrose  (cytosol)
   Genes: CN48_RS12515
   MetaNetX MNXR32322

4. sucrose hydrolyzing enzyme, EC 3.2.1.26
   H2O + Sucrose → D-Fructose + D-glucose  (cytosol)
   MetaNetX MNXR93687

5. Inulin degradation by beta-2->1-fructanase
   29 H2O + Chicory inulin → 29 D-Fructose + D-glucose  (cytosol)

6. Beta-2-1 fructan degradation, extracellular, EC 3.2.1.65
   2 H2O + Kestose (2 fru, 1 glc inulin-type fructo-oligosaccharide) → 2 D-Fructose + D-glucose  (extracellular space)

7. Beta-2-1 fructan degradation, extracellular, EC 3.2.1.65
   4 H2O + Kestopentaose (4 fru, 1 glc inulin-type fructo-oligosaccharide) → 4 D-Fructose + D-glucose  (extracellular space)

8. Beta-2-1 fructan degradation, extracellular, EC 3.2.1.65
   3 H2O + Kestotetraose (3 fru, 1 glc inulin-type fructo-oligosaccharide) → 3 D-Fructose + D-glucose  (extracellular space)